Alternate Carbon Metabolism in Faecalibacterium prausnitzii
Subsystem of Faecalibacterium prausnitzii A2 165 (maitevs/proyecto_redes), a genome-scale metabolic model of Faecalibacterium prausnitzii. It holds 46 reactions and 52 genes.
The model file names no subsystems; reactions are grouped by the subsystem or pathway that their identifiers have in BiGG, VMH, KEGG or MetaCyc, so a group may be only a fragment of its pathway.

- Water + Trehalose -> 2 D-glucose in the cytosol. Alpha, Alpha-Trehalase (EC 3.2.1.28), encoded by g_1372_peg_2727.
- D-glucose <-> D-Fructose in the cytosol. Xylose isomerase (EC 5.3.1.5), encoded by g_1372_peg_148.
- ATP-energy + D-Fructose -> ADP + D-Fructose 6-phosphate + Proton in the cytosol. Hexokinase (D-Fructose:ATP) (EC 2.7.1.1, 2.7.1.4), no gene assigned.
- 5-Dehydro-D-gluconate + Proton + Nicotinamide adenine dinucleotide phosphate - reduced <-> D-gluconate + Nicotinamide adenine dinucleotide phosphate in the cytosol. 5-dehydro-D-gluconate reductase (EC 1.1.1, 1.1.1.69), encoded by g_1372_peg_2526.
- N-acetylneuraminate -> N-acetyl-D-mannosamine + Pyruvate in the cytosol. N-Acetylneuraminate lyase (EC 4.1.3.3), encoded by g_1372_peg_684 or g_1372_peg_684.
- N-acetyl-D-mannosamine + ATP-energy -> N-acetyl-D-mannosamine 6-phosphate(2-) + ADP + Proton in the cytosol. N-Acetyl-D-Mannosamine Kinase (EC 2.7.1.60), no gene assigned.
- N-acetyl-D-mannosamine 6-phosphate(2-) <-> N-acetyl-D-glucosamine 6-phosphate(2-) in the cytosol. N-acetylmannosamine 6-phosphate epimerase (EC 5.1.3.9), encoded by g_1372_peg_807.
- N-acetyl-D-glucosamine 6-phosphate(2-) + Water -> Acetate + D-Glucosamine 6-phosphate in the cytosol. N-Acetylglucosamine-6-Phosphate Deacetylase (EC 3.5.1.25), encoded by g_1372_peg_577 or g_1372_peg_725.
- D-Glucosamine 6-phosphate + Water -> D-Fructose 6-phosphate + Ammonium in the cytosol. Glucosamine-6-Phosphate Deaminase (EC 3.5.99.6), encoded by g_1372_peg_849.
- Water + Sucrose 6-phosphate -> D-Fructose + D-Glucose 6-phosphate in the cytosol. Beta-fructofuranosidase (EC 3.2.1.26), encoded by g_1372_peg_1467.
- D-Glucose 1-phosphate <-> D-Glucose 6-phosphate in the cytosol. Phosphoglucomutase (EC 5.4.2.2, 5.4.2.5, 5.4.2.8), no gene assigned.
- Water + Melibiose -> D-Galactose + D-glucose in the cytosol. A-galactosidase (melibiose) (EC 3.2.1.22), encoded by g_1372_peg_924 or g_1372_peg_1234.
- Water + Lactose -> D-Galactose + D-glucose in the cytosol. B-galactosidase (EC 3.2.1.108, 3.2.1.23), encoded by g_1372_peg_416 or g_1372_peg_2325 or g_1372_peg_2754 or g_1372_peg_2141 or g_1372_peg_273 or g_1372_peg_2128 or g_1372_peg_1614 or g_1372_peg_416 or g_1372_peg_2754 or g_1372_peg_2325 or g_1372_peg_2141 or g_1372_peg_273 or g_1372_peg_2128 or g_1372_peg_1614.
- Proton + (S)-lactaldehyde + Nicotinamide adenine dinucleotide - reduced <-> (S)-propane-1,2-diol + Nicotinamide adenine dinucleotide in the cytosol. Lacaldehyde reductase (S-propane-1,2-diol forming) (EC 1.1.1.77), encoded by g_1372_peg_515 or g_1372_peg_515.
- Aldehydo-D-xylose <-> D-xylulose in the cytosol. Xylose isomerase (EC 5.3.1.5), encoded by g_1372_peg_148.
- D-ribulose 5-phosphate(2-) <-> D-Arabinose 5-phosphate in the cytosol. Arabinose-5-phosphate isomerase (EC 5.3.1.13), encoded by g_1372_peg_2088.
- Glycerol 3-phosphate + Nicotinamide adenine dinucleotide phosphate -> Dihydroxyacetone phosphate + Proton + Nicotinamide adenine dinucleotide phosphate - reduced in the cytosol. Glycerol-3-phosphate dehydrogenase (NADP) (EC 1.1.1.94), encoded by g_1372_peg_2268 or g_1372_peg_2268.
- Dihydroxyacetone phosphate + Water -> Glycerone + Hydrogenphosphate in the cytosol. Alkaline Phosphatase (EC 3.1.3, 3.1.3.1, 3.1.3.2), encoded by g_1372_peg_1056.
- Alpha-D-ribose 1-phosphate <-> Alpha-D-ribose 5-phosphate in the cytosol. Phosphopentomutase (EC 5.4.2, 5.4.2.2, 5.4.2.7), encoded by g_1372_peg_2051.
- UDPglucose <-> UDP-D-galactose(2-) in the cytosol. UDPglucose 4-Epimerase (EC 5.1.3.2), encoded by g_1372_peg_2441 or g_1372_peg_1707.
- D-galactopyranose 1-phosphate + UDPglucose <-> D-Glucose 1-phosphate + UDP-D-galactose(2-) in the cytosol. UDPglucose-Hexose-1-Phosphate Uridylyltransferase (EC 2.7.7.12), no gene assigned.
- Arbutin 6-phosphate + Water -> D-Glucose 6-phosphate + Hydroquinone in the cytosol. Arbutin 6-phosphate glucohydrolase (EC 3.2.1.86), encoded by g_1372_peg_2744 or g_1372_peg_2237.
- D-Altronate -> 2-Dehydro-3-deoxy-D-gluconate + Water in the cytosol. Altronate hydrolase (EC 4.2.1.7), no gene assigned.
- 2-Dehydro-3-deoxy-D-gluconate + ATP-energy -> 2-Dehydro-3-deoxy-D-gluconate 6-phosphate + ADP + Proton in the cytosol. 2-dehydro-3-deoxygluconokinase (EC 2.7.1.178, 2.7.1.45), no gene assigned.
- Maltose + Maltotriose -> D-glucose + Maltotetraose in the cytosol. Amylomaltase (maltotriose) (EC 2.4.1.25), encoded by g_1372_peg_1121 or g_1372_peg_834.
- Maltose + Maltotetraose -> D-glucose + Maltopentaose in the cytosol. Amylomaltase (maltotetraose) (EC 2.4.1.25), encoded by g_1372_peg_1121 or g_1372_peg_834.
- Maltose + Maltopentaose -> D-glucose + Maltohexaose in the cytosol. Amylomaltase (maltopentaose) (EC 2.4.1.25), encoded by g_1372_peg_834 or g_1372_peg_1121.
- Maltose + Maltohexaose -> D-glucose + Maltoheptaose in the cytosol. Amylomaltase (maltohexaose) (EC 2.4.1.25), encoded by g_1372_peg_834 or g_1372_peg_1121.
- 6-Phospho-beta-D-glucosyl-(1,4)-D-glucose + Water -> D-Glucose 6-phosphate + D-glucose in the cytosol. 6-phospho-beta-glucosidase, encoded by g_1372_peg_2237 or g_1372_peg_2744 or g_1372_peg_2237 or g_1372_peg_2744.
- D-Galactarate -> 5-Dehydro-4-deoxy-D-glucarate + Water in the cytosol. Galactarate dehydratase (EC 4.2.1.42), encoded by g_1372_peg_1077.
- D-glucuronate <-> D-Fructuronate in the cytosol. Glucuronate isomerase (D-glucuronate) (EC 5.3.1.12), encoded by g_1372_peg_2071.
- D-Mannonate + Nicotinamide adenine dinucleotide <-> D-Fructuronate + Proton + Nicotinamide adenine dinucleotide - reduced in the cytosol. Mannonate oxidoreductase (EC 1.1.1.57), encoded by g_1372_peg_877 or g_1372_peg_2688.
- D-Galacturonate <-> D-Tagaturonate in the cytosol. Glucuronate isomerase (D-galacturonate) (EC 5.3.1.12), encoded by g_1372_peg_2071.
- D-Altronate + Nicotinamide adenine dinucleotide <-> Proton + Nicotinamide adenine dinucleotide - reduced + D-Tagaturonate in the cytosol. Tagaturonate reductase (EC 1.1.1.58), encoded by g_1372_peg_2396.
- Acetyl-CoA + Maltose <-> Acetyl-maltose + Coenzyme A in the cytosol. Maltose O-acetyltransferase (EC 2.3.1.79), encoded by g_1372_peg_1213.
- D-Mannonate -> 2-Dehydro-3-deoxy-D-gluconate + Water in the cytosol. D-mannonate hydrolyase (EC 4.2.1.8), encoded by g_1372_peg_2304.
- 2-Oxobutanoate + Coenzyme A -> Formate + Propionyl-CoA in the cytosol. 2-Oxobutanoate formate lyase (EC 2.3.1, 2.3.1.54), encoded by g_1372_peg_1335.
- Hydrogenphosphate + Propionyl-CoA -> Coenzyme A + Propanoyl phosphate in the cytosol. Phosphate acetyltransferase (EC 2.3.1.222, 2.3.1.8), encoded by g_1372_peg_2411.
- ADP + Propanoyl phosphate <-> ATP-energy + Propionate in the cytosol. Propionate kinase (EC 2.7.2.15), encoded by g_1372_peg_1864.
- ATP-energy + D-Fructose 1-phosphate -> ADP + D-Fructose 1,6-bisphosphate + Proton in the cytosol. Fructose-1-phosphate kinase (EC 2.7.1.56), encoded by 411483_3_peg_855.
- ATP-energy + D-Tagatose 6-phosphate -> ADP + Proton + D-Tagatose 1,6-biphosphate in the cytosol. Phosphofructokinase (EC 2.7.1.11, 2.7.1.144, 2.7.1.56), encoded by (unknown gene and g_1372_peg_2078) or g_1372_peg_891 or g_1372_peg_1556 or g_1372_peg_389 or g_1372_peg_2762 or g_1372_peg_2.
- ATP-energy + D-ribose -> ADP + Proton + Alpha-D-ribose 5-phosphate in the cytosol. Ribokinase (EC 2.7.1.15), encoded by g_1372_peg_785.
- ATP-energy + 2-deoxy-D-ribose -> 2-deoxy-D-ribose 5-phosphate(2-) + ADP + Proton in the cytosol. Deoxyribokinase (EC 2.7.1.15), encoded by g_1372_peg_785.
- 2-phosphonatoglycolate(3-) + Water -> Glycolate + Hydrogenphosphate in the cytosol. Phosphoglycolate Phosphatase (EC 3.1.3.18), encoded by g_1372_peg_201 or g_1372_peg_1924.
- L-tartrate -> Water + Oxaloacetate in the cytosol. L(+)-tartrate dehydratase (EC 4.2.1.32), encoded by g_1372_peg_1418 or g_1372_peg_1839.
- Gamma-glutamyl-gamma-butyraldehyde + Water + Nicotinamide adenine dinucleotide phosphate <-> Gamma-glutamyl-gamma aminobutyric acid + 2 Proton + Nicotinamide adenine dinucleotide phosphate - reduced in the cytosol. Gamma-glutamyl-gamma aminobutyric acid dehydrogenase (EC 1.2.1.-), encoded by g_1372_peg_117.

Genes: g_1372_peg_1056, g_1372_peg_2727, g_1372_peg_2526, g_1372_peg_684, g_1372_peg_807, 411483_3_peg_855, g_1372_peg_2078, g_1372_peg_891, g_1372_peg_1556, g_1372_peg_389, g_1372_peg_2762, g_1372_peg_2, g_1372_peg_1467, g_1372_peg_924, g_1372_peg_1234, g_1372_peg_416, g_1372_peg_2325, g_1372_peg_2754, g_1372_peg_2141, g_1372_peg_273, g_1372_peg_2128, g_1372_peg_1614, g_1372_peg_515, g_1372_peg_148, g_1372_peg_2088, g_1372_peg_2268, g_1372_peg_1864, g_1372_peg_2051, g_1372_peg_2411, g_1372_peg_2441, g_1372_peg_1707, g_1372_peg_785, g_1372_peg_2744, g_1372_peg_2237, g_1372_peg_577, g_1372_peg_725, g_1372_peg_1121, g_1372_peg_834, g_1372_peg_849, g_1372_peg_1077, g_1372_peg_2071, g_1372_peg_1213, g_1372_peg_877, g_1372_peg_2688, g_1372_peg_2304, g_1372_peg_1335, g_1372_peg_201, g_1372_peg_1924, g_1372_peg_1418, g_1372_peg_1839, g_1372_peg_117, g_1372_peg_2396